Pyrimidine metabolism in Catenibacterium mitsuokai DSM 15897
Subsystem of . (ModelSEED/MicrobiomeNotebooks), a genome-scale metabolic model of Catenibacterium mitsuokai DSM 15897. It holds 51 reactions and 30 genes.
The model file names no subsystems; reactions are grouped by the subsystem or pathway that their identifiers have in BiGG, VMH, KEGG or MetaCyc, so a group may be only a fragment of its pathway.

- ATP + CMP + H+ <-> ADP + CDP in the cytosol. ATP:CMP phosphotransferase (EC 2.7.4.14, 2.7.4.25), encoded by AMPCAI_01700 or AMPCAI_04335.
- CDP + trdrd -> H2O + dCDP + trdox in the cytosol. 2'-Deoxycytidine diphosphate:oxidized-thioredoxin 2'-oxidoreductase (EC 1.17.4.1), encoded by AMPCAI_13070.
- ATP + H+ + dCMP <-> ADP + dCDP in the cytosol. ATP:dCMP phosphotransferase (EC 2.7.4.14, 2.7.4.25), encoded by AMPCAI_01700 or AMPCAI_04335.
- dCTP + Cytidine <-> CMP + H+ + dCDP in the cytosol. dCTP:cytidine 5'-phosphotransferase (EC 2.7.1.48), encoded by AMPCAI_04125 or AMPCAI_10035.
- Uridine + dCTP <-> H+ + UMP + dCDP in the cytosol. dCTP:uridine 5'-phosphotransferase (EC 2.7.1.48), encoded by AMPCAI_04125 or AMPCAI_10035.
- dATP + Uridine <-> H+ + UMP + dADP in the cytosol. dATP:uridine 5'-phosphotransferase (EC 2.7.1.48), encoded by AMPCAI_04125 or AMPCAI_10035.
- dGTP + Uridine <-> H+ + UMP + dGDP in the cytosol. dGTP:uridine 5'-phosphotransferase (EC 2.7.1.48), encoded by AMPCAI_04125 or AMPCAI_10035.
- ATP + H+ + UMP <-> ADP + UDP in the cytosol. ATP:UMP phosphotransferase (EC 2.7.4.14, 2.7.4.22, 2.7.4.4), encoded by AMPCAI_07470.
- Uridine + dUTP <-> H+ + UMP + dUDP in the cytosol. dUTP:uridine 5'-phosphotransferase (EC 2.7.1.48), encoded by AMPCAI_04125 or AMPCAI_10035.
- ITP + Uridine <-> H+ + IDP + UMP in the cytosol. ITP:uridine 5'-phosphotransferase (EC 2.7.1.48), encoded by AMPCAI_04125.
- ITP + Cytidine <-> CMP + H+ + IDP in the cytosol. ITP:cytidine 5'-phosphotransferase (EC 2.7.1.48), encoded by AMPCAI_04125.
- dUTP + Cytidine <-> CMP + H+ + dUDP in the cytosol. dUTP:cytidine 5'-phosphotransferase (EC 2.7.1.48), encoded by AMPCAI_04125 or AMPCAI_10035.
- ATP + H+ + dUMP <-> ADP + dUDP in the cytosol. ATP:dUMP phosphotransferase (EC 2.7.4.4, 2.7.4.9), encoded by AMPCAI_00085.
- dGTP + Cytidine <-> CMP + H+ + dGDP in the cytosol. dGTP:cytidine 5'-phosphotransferase (EC 2.7.1.48), encoded by AMPCAI_04125 or AMPCAI_10035.
- dATP + Cytidine <-> CMP + H+ + dADP in the cytosol. dATP:cytidine 5'-phosphotransferase (EC 2.7.1.48), encoded by AMPCAI_04125 or AMPCAI_10035.
- NADPH + H+ + trdox <-> NADP + trdrd in the cytosol. NADPH:oxidized-thioredoxin oxidoreductase (EC 1.6.4.5, 1.8.1.9), encoded by AMPCAI_02650.
- CTP + trdrd -> H2O + dCTP + trdox in the cytosol. 2'-Deoxyuridine 5'-triphosphate:oxydized-thioredoxin 2'-oxidoreductase (EC 1.17.4.2), encoded by AMPCAI_11350 or AMPCAI_13095.
- UTP + trdrd -> H2O + dUTP + trdox in the cytosol. 2'-Deoxyuridine 5'-triphosphate:oxydized-thioredoxin 2'-oxidoreductase (EC 1.17.4.2), encoded by AMPCAI_11350 or AMPCAI_13095.
- H2O + dUTP -> PPi + 2 H+ + dUMP in the cytosol. dUTP nucleotidohydrolase (EC 3.6.1.19, 3.6.1.23), encoded by AMPCAI_12655.
- 5-10-Methylenetetrahydrofolate + dUMP -> dTMP + Dihydrofolate in the cytosol. 5,10-Methylenetetrahydrofolate:dUMP C-methyltransferase (EC 2.1.1.45), encoded by AMPCAI_09900.
- ATP + H+ + dTMP <-> ADP + dTDP in the cytosol. ATP:dTMP phosphotransferase (EC 2.7.4.12, 2.7.4.13, 2.7.4.9), encoded by AMPCAI_00085.
- ATP + dTDP -> ADP + TTP in the cytosol. ATP:dTDP phosphotransferase (EC 2.7.4.6), no gene assigned.
- Uridine + TTP -> H+ + UMP + dTDP in the cytosol. dTTP:uridine 5'-phosphotransferase (EC 2.7.1.48), encoded by AMPCAI_04125 or AMPCAI_10035.
- TTP + Cytidine -> CMP + H+ + dTDP in the cytosol. dTTP:cytidine 5'-phosphotransferase (EC 2.7.1.48), encoded by AMPCAI_04125 or AMPCAI_10035.
- UDP + trdrd -> H2O + dUDP + trdox in the cytosol. 2'-Deoxyuridine 5'-diphosphate:oxidized-thioredoxin 2'-oxidoreductase (EC 1.17.4.1), encoded by AMPCAI_13070.
- H2O + H+ + dCMP -> NH3 + dUMP in the cytosol. dCMP aminohydrolase (EC 3.5.4.12), encoded by AMPCAI_06925.
- H2O + S-Dihydroorotate <-> H+ + N-Carbamoyl-L-aspartate in the cytosol. (S)-Dihydroorotate amidohydrolase (EC 3.5.2.3), encoded by AMPCAI_05120.
- GTP + Cytidine -> GDP + CMP + H+ in the cytosol. GTP:cytidine 5'-phosphotransferase (EC 2.7.1.-, 2.7.1.48), encoded by AMPCAI_04125.
- Phosphate + Thymidine <-> Thymine + deoxyribose-1-phosphate in the cytosol. thymidine:phosphate deoxy-alpha-D-ribosyltransferase (EC 2.4.2.2, 2.4.2.4), encoded by AMPCAI_11095.
- Phosphate + Deoxyuridine <-> Uracil + deoxyribose-1-phosphate in the cytosol. deoxyuridine:orthophosphate 2-deoxy-D-ribosyltransferase (EC 2.4.2.1, 2.4.2.23, 2.4.2.3), encoded by AMPCAI_01820 or AMPCAI_10670 or AMPCAI_11095.
- Uracil + ribose-5-phosphate -> H2O + Pseudouridine 5'-phosphate in the cytosol. uracil hydro-lyase (adding D-ribose 5-phosphate;pseudouridine-5'-phosphate-forming) (EC 3.2.-.-, 4.2.1.70), encoded by AMPCAI_06120.
- Uracil + PRPP -> PPi + H+ + UMP in the cytosol. UMP:diphosphate phospho-alpha-D-ribosyltransferase (EC 2.4.2.9), encoded by AMPCAI_13295.
- Phosphate + Uridine <-> Uracil + Ribose 1-phosphate in the cytosol. Uridine:phosphate alpha-D-ribosyltransferase (EC 2.4.2.2, 2.4.2.3), encoded by AMPCAI_11095.
- Phosphate + Cytidine <-> Cytosine + Ribose 1-phosphate in the cytosol. Cytidine:orthophosphate alpha-D-ribosyltransferase (EC 2.4.2.2), encoded by AMPCAI_11095.
- H2O + 2 ATP + L-Glutamine + H2CO3 -> 2 ADP + Phosphate + L-Glutamate + 2 H+ + Carbamoylphosphate in the cytosol. hydrogen-carbonate:L-glutamine amido-ligase (ADP-forming, carbamate-phosphorylating) (EC 6.3.5.5), encoded by AMPCAI_00720 and AMPCAI_00725.
- L-Aspartate + Carbamoylphosphate -> Phosphate + H+ + N-Carbamoyl-L-aspartate in the cytosol. Carbamoyl-phosphate:L-aspartate carbamoyltransferase (EC 2.1.3.2), encoded by AMPCAI_11075 or AMPCAI_11070.
- ATP + Cytidine -> ADP + CMP + H+ in the cytosol. ATP:cytidine 5'-phosphotransferase (EC 2.7.1.-, 2.7.1.213, 2.7.1.48), encoded by AMPCAI_04125.
- NAD + S-Dihydroorotate <-> NADH + H+ + Orotate in the cytosol. (S)-dihydroorotate:NAD+ oxidoreductase (EC 1.3.1.14, 1.3.3.2), encoded by AMPCAI_05125 or AMPCAI_05130.
- PRPP + Orotate -> PPi + H+ + Orotidylic acid in the cytosol. Orotidine-5'-phosphate:diphosphate phospho-alpha-D-ribosyl-transferase (EC 2.4.2.10), encoded by AMPCAI_08980.
- H+ + Orotidylic acid -> CO2 + UMP in the cytosol. orotidine-5'-phosphate carboxy-lyase (UMP-forming) (EC 4.1.1.23), encoded by AMPCAI_08985.
- ATP + Thymidine -> ADP + H+ + dTMP in the cytosol. ATP:thymidine 5'-phosphotransferase (EC 2.7.1.21), encoded by AMPCAI_00920.
- H2O + H+ + Deoxycytidine -> NH3 + Deoxyuridine in the cytosol. Deoxycytidine aminohydrolase (EC 3.5.4.14, 3.5.4.5), encoded by AMPCAI_06925 or AMPCAI_11185.
- ATP + Deoxyuridine -> ADP + H+ + dUMP in the cytosol. ATP:deoxyuridine 5'-phosphotransferase (EC 2.7.1.21), encoded by AMPCAI_00920.
- H2O + H+ + Cytidine -> NH3 + Uridine in the cytosol. Cytidine aminohydrolase (EC 3.5.4.5), encoded by AMPCAI_06925 or AMPCAI_11185.
- UTP + Uridine -> UDP + H+ + UMP in the cytosol. UTP:uridine 5'-phosphotransferase (EC 2.7.1.48), encoded by AMPCAI_04125 or AMPCAI_10035.
- GTP + Uridine -> GDP + H+ + UMP in the cytosol. GTP:uridine 5'-phosphotransferase (EC 2.7.1.48), encoded by AMPCAI_04125.
- ATP + Uridine -> ADP + H+ + UMP in the cytosol. ATP:uridine 5'-phosphotransferase (EC 2.7.1.48), encoded by AMPCAI_04125.
- ATP + UDP -> ADP + UTP in the cytosol. ATP:UDP phosphotransferase (EC 2.7.4.6), no gene assigned.
- H2O + ATP + L-Glutamine + UTP -> ADP + Phosphate + L-Glutamate + CTP + 2 H+ in the cytosol. UTP:L-glutamine amido-ligase (ADP-forming) (EC 6.3.4.2), encoded by AMPCAI_00665.
- ATP + NH3 + UTP -> ADP + Phosphate + CTP + 2 H+ in the cytosol. UTP:ammonia ligase(ADP-forming) (EC 6.3.4.2), encoded by AMPCAI_00665.
- UTP + Cytidine -> UDP + CMP + H+ in the cytosol. UTP:cytidine 5'-phosphotransferase (EC 2.7.1.48), encoded by AMPCAI_04125.

Genes: AMPCAI_01700, AMPCAI_04335, AMPCAI_04125, AMPCAI_10035, AMPCAI_11350, AMPCAI_13095, AMPCAI_08985, AMPCAI_06925, AMPCAI_08980, AMPCAI_05120, AMPCAI_11095, AMPCAI_00920, AMPCAI_06120, AMPCAI_13295, AMPCAI_00665, AMPCAI_11075, AMPCAI_11070, AMPCAI_00720, AMPCAI_00725, AMPCAI_05125, AMPCAI_05130, AMPCAI_00085, AMPCAI_11185, AMPCAI_13070, AMPCAI_07470, AMPCAI_01820, AMPCAI_10670, AMPCAI_12655, AMPCAI_02650, AMPCAI_09900